bin32.mdl (vicru93/Community-scale-metabolic-modelling-in-AD): Cell Envelope Biosynthesis
Organism: an organism or community that the file does not name
7 reactions and 5 genes.
The model file names no subsystems; reactions are grouped by the subsystem or pathway that their identifiers have in BiGG, VMH, KEGG or MetaCyc, so a group may be only a fragment of its pathway.

- ATP + ACP + hexadecenoate -> PPi + AMP + 2 H+ + Hexadecenoyl-ACP in the cytosol. acyl-[acyl-carrier-protein] synthetase  (n-C16:1) (EC 6.2.1.20), encoded by bin32_IDBA_re-assembly_contigs.fa_assembly.RAST.CDS.530 and bin32_IDBA_re-assembly_contigs.fa_assembly.RAST.CDS.530_mRNA.
- (R)-3-hydroxy-cis-dodec-5-enoyl-[acyl-carrier protein] <-> H2O + trans-3-cis-5-dodecenoyl-[acyl-carrier protein] in the cytosol. 3-hydroxyacyl-[acyl-carrier-protein] dehydratase (n-C12:1) (EC 4.2.1.61), encoded by bin32_IDBA_re-assembly_contigs.fa_assembly.RAST.CDS.1038.
- ATP + ddca + ACP -> PPi + AMP + H+ + Dodecanoyl-ACP in the cytosol. laurate-[acyl-carrier-protein] ligase (EC 6.2.1.20), encoded by bin32_IDBA_re-assembly_contigs.fa_assembly.RAST.CDS.530 and bin32_IDBA_re-assembly_contigs.fa_assembly.RAST.CDS.530_mRNA.
- R-3-Hydroxyoctadecanoyl-acyl-carrierprotein- <-> H2O + trans-octadec-2-enoyl-[acyl-carrier protein] in the cytosol. 3-hydroxyacyl-[acyl-carrier-protein] dehydratase (n-C18:0) (EC 4.2.1.61), encoded by bin32_IDBA_re-assembly_contigs.fa_assembly.RAST.CDS.1038.
- NADH + H+ + trans-octadec-2-enoyl-[acyl-carrier protein] <-> NAD + Octadecanoyl-ACP in the cytosol. enoyl-[acyl-carrier-protein] reductase (NADH) (n-C18:0) (EC 1.3.1.9), encoded by bin32_IDBA_re-assembly_contigs.fa_assembly.RAST.CDS.1405 and bin32_IDBA_re-assembly_contigs.fa_assembly.RAST.CDS.1405_mRNA.
- ATP + ACP + tetradecenoate -> PPi + AMP + 2 H+ + Tetradecenoyl-ACP in the cytosol. acyl-[acyl-carrier-protein] synthetase  (n-C14:1) (EC 6.2.1.20), encoded by bin32_IDBA_re-assembly_contigs.fa_assembly.RAST.CDS.530 and bin32_IDBA_re-assembly_contigs.fa_assembly.RAST.CDS.530_mRNA.
- (R)-3-hydroxy-cis-myristol-7-eoyl-[acyl-carrier protein] <-> H2O + trans-3-cis-7-myristoleoyl-[acyl-carrier protein] in the cytosol. 3-hydroxyacyl-[acyl-carrier-protein] dehydratase (n-C14:1) (EC 4.2.1.61), encoded by bin32_IDBA_re-assembly_contigs.fa_assembly.RAST.CDS.1038.

Genes: bin32_IDBA_re-assembly_contigs.fa_assembly.RAST.CDS.530, bin32_IDBA_re-assembly_contigs.fa_assembly.RAST.CDS.530_mRNA, bin32_IDBA_re-assembly_contigs.fa_assembly.RAST.CDS.1038, bin32_IDBA_re-assembly_contigs.fa_assembly.RAST.CDS.1405, bin32_IDBA_re-assembly_contigs.fa_assembly.RAST.CDS.1405_mRNA